One subsystem of Phycisphaera-mikurensis (paromita98/RECONSTRUCTION-OF-GENOME-SCALE-METABOLIC-MODEL), a genome-scale metabolic model of Phycisphaera mikurensis: 6 reactions and 4 genes.

1. 5-aminolevulinate hydro-lyase (adding 5-aminolevulinate and cyclizing; porphobilinogen-forming), EC 4.2.1.24
   2 5-Aminolevulinate → H+ + 2 H2O + Porphobilinogen  (cytosol)
   Genes: NC_017080_1_3105427_3104459

2. porphobilinogen:(4-[2-carboxyethyl]-3-[carboxymethyl]pyrrol-2-yl)methyltransferase (hydrolysing), EC 2.5.1.61, 4.3.1.8
   H2O + 4 Porphobilinogen → 4 NH3 + Hydroxymethylbilane  (cytosol)

3. Hydroxymethylbilane hydro-lyase(cyclizing), EC 4.2.1.75
   Hydroxymethylbilane ⇌ H2O + UroporphyrinogenIII  (cytosol)
   Genes: NC_017080_1_757894_759447

4. (S)-4-Amino-5-oxopentanoate 4,5-aminomutase, EC 5.4.3.8
   5-Aminolevulinate ⇌ L-Glutamate1-semialdehyde  (cytosol)
   Genes: NC_017080_1_665283_666542

5. L-glutamate-semialdehyde: NADP+ oxidoreductase(L-glutamyl-tRNA(Glu)-forming), EC 1.2.1.70
   H+ + NADPH + L-Glutamyl-tRNA-Glu → NADP + L-Glutamate1-semialdehyde + tRNA-Glu  (cytosol)

6. L-Glutamate:tRNA(Glu) ligase (AMP-forming), EC 6.1.1.17
   ATP + L-Glutamate + tRNA-Glu → H+ + AMP + PPi + L-Glutamyl-tRNA-Glu  (cytosol)
   Genes: NC_017080_1_102487_103950

Genes: NC_017080_1_3105427_3104459, NC_017080_1_665283_666542, NC_017080_1_757894_759447, NC_017080_1_102487_103950

Subsystem: tetrapyrrole biosynthesis I (from glutamate)